One subsystem of 1382923.3 (emmamglass/PATHGENN), a genome-scale metabolic model of Helicobacter pylori oki154: 7 reactions and 7 genes.
The model file names no subsystems; reactions are grouped by the subsystem or pathway that their identifiers have in BiGG, VMH, KEGG or MetaCyc, so a group may be only a fragment of its pathway.
Gene identifiers with a prefix, such as hpye:HPOKI154_07825, appear to be sequence matches in KEGG and can belong to other species.

1. Mannose-1-Phosphate Guanylyltransferase, EC 2.7.7.13
   D-Mannose1-phosphate + GTP -> GDP-mannose + PPi  (cytosol)
   Genes: hpye:HPOKI154_07825

2. GDP-D-mannose 4,6-dehydratase, EC 4.2.1.47
   GDP-mannose -> GDP-4-dehydro-D-rhamnose + H2O  (cytosol)
   Genes: hpye:HPOKI154_07820

3. GDP-L-fucose synthase, EC 1.1.1.271
   NADPH + H+ + GDP-4-dehydro-D-rhamnose <-> GDP-L-fucose + NADP  (cytosol)
   Genes: hpye:HPOKI154_07815

4. D-Fructose 1-phosphate D-glyceraldehyde-3-phosphate-lyase, EC 4.1.2.13
   D-fructose-1-phosphate <-> D-Glyceraldehyde + Glycerone-phosphate  (cytosol)
   Genes: hhp:HPSH112_00860

5. L-Fuculose-1-Phosphate Lactaldehyde-Lyase, EC 4.1.2.17
   L-Fuculose1-phosphate <-> L-Lactaldehyde + Glycerone-phosphate  (cytosol)
   Genes: hpyl:HPOK310_0123

6. D-Allose-6-Phosphate Aldose-Ketose-Isomerase, EC 5.3.1.-
   D-Allose 6-phosphate <-> Allulose 6-phosphate  (cytosol)
   Genes: hpye:HPOKI154_02945

7. D-Mannose 6-phosphate 1,6-phosphomutase, EC 5.4.2.8
   D-Mannose1-phosphate <-> D-mannose-6-phosphate  (cytosol)
   Genes: hpye:HPOKI154_06445

Subsystem: Fructose and mannose metabolism